One subsystem of gapfilled_cpd00201_c0 (C-CoMP-STC/GEM-mit1002), a genome-scale metabolic model of an organism or community that the file does not name: 13 reactions and 16 genes.
The model file names no subsystems; reactions are grouped by the subsystem or pathway that their identifiers have in BiGG, VMH, KEGG or MetaCyc, so a group may be only a fragment of its pathway.

reaction | equation | compartment | EC | gene rule | PMID
phosphate:oxaloacetate carboxy-lyase (adding phosphate;phosphoenolpyruvate-forming) | Phosphate + Oxaloacetate + H+ ⇌ H2O + CO2 + Phosphoenolpyruvate | cytosol | 4.1.1.31 | 3379 | -
(S)-lactaldehyde:NAD+ oxidoreductase | H2O + NAD + L-Lactaldehyde ⇌ NADH + 2 H+ + L-Lactate | cytosol | 1.2.1.-, 1.2.1.21, 1.2.1.22 | 3191 | -
(S)-Lactate:ferricytochrome-c 2-oxidoreductase | 2 Cytochrome c3+ + L-Lactate ⇌ Pyruvate + 2 H+ + 2 Cytochrome c2+ | cytosol | 1.1.2.3 | 3189 or 3602 or 3221 | -
ATP:pyruvate,water phosphotransferase | H2O + ATP + Pyruvate → Phosphate + AMP + Phosphoenolpyruvate + 3 H+ | cytosol | 2.7.9.2 | 1741 | -
(R)-Lactate:NAD+ oxidoreductase | NAD + D-Lactate ⇌ NADH + Pyruvate + H+ | cytosol | 1.1.1.28 | 3222 or 1895 or 2582 | -
Acetyl-CoA:formate C-acetyltransferase | Acetyl-CoA + Formate ⇌ CoA + Pyruvate | cytosol | 2.3.1.54 | - | -
lactate racemase | L-Lactate ⇌ D-Lactate | cytosol | 5.1.2.1 | - | -
Acetyl phosphate phosphohydrolase | H2O + Acetylphosphate → Phosphate + Acetate + H+ | cytosol | 3.6.1.7 | 272 | -
(R)-S-Lactoylglutathione hydrolase | H2O + (R)-S-Lactoylglutathione → GSH + H+ + D-Lactate | cytosol | 3.1.2.6 | 2409 | -
(R)-S-Lactoylglutathione methylglyoxal-lyase (isomerizing) | (R)-S-Lactoylglutathione ⇌ GSH + 2-Oxopropanal | cytosol | 4.4.1.5 | 1210 or 2828 | -
acetyl-CoA:glyoxylate C-acetyltransferase (thioester-hydrolysing, carboxymethyl-forming) | H2O + Acetyl-CoA + Glyoxalate → CoA + H+ + L-Malate | cytosol | 2.3.3.9, 4.1.3.2 | 2735 | -
(S)-malate:NAD+ oxidoreductase (decarboxylating) | NAD + L-Malate → NADH + CO2 + Pyruvate | cytosol | 1.1.1.38, 1.1.1.39 | 439 | -
(S)-Malate:NADP+ oxidoreductase(oxaloacetate-decarboxylating) | NADP + L-Malate → NADPH + CO2 + Pyruvate | cytosol | 1.1.1.40 | 3548 | -

Genes: 1741, 3379, 3222, 1895, 2582, 3189, 3602, 3221, 3191, 439, 272, 3548, 2409, 2735, 1210, 2828

Subsystem: Pyruvate metabolism